# One carbon pool by folate - Synechococcus sp. WH 8103
KEGG pathway synw00670
Organism: Synechococcus sp. WH 8103 (Prokaryotes > Bacteria > Cyanobacteriota > Synechococcus)
Genes are placed on KEGG's reference pathway by orthology. The organism may not use every step.
Class: Metabolism > Metabolism of cofactors and vitamins

C1-unit interconversion, prokaryotes (module M00140, partly present)
1) Tetrahydrofolate <=> 5,10-Methylenetetrahydrofolate. 5,10-Methylenetetrahydrofolate + Glycine + H2O <=> Tetrahydrofolate + L-Serine (R00945, EC 2.1.2.1). Catalysed by glycine hydroxymethyltransferase: SynWH8103_00283.
2) 5,10-Methylenetetrahydrofolate <=> 5,10-Methenyltetrahydrofolate. 5,10-Methylenetetrahydrofolate + NADP+ <=> 5,10-Methenyltetrahydrofolate + NADPH (R01220, EC 1.5.1.5). Catalysed by methylenetetrahydrofolate dehydrogenase (NADP+) / methenyltetrahydrofolate cyclohydrolase: folD (SynWH8103_00843).
3) 5,10-Methenyltetrahydrofolate <=> 10-Formyltetrahydrofolate. 5,10-Methenyltetrahydrofolate + H2O <=> 10-Formyltetrahydrofolate + H+ (R01655, EC 3.5.4.9). Catalysed by methylenetetrahydrofolate dehydrogenase (NADP+) / methenyltetrahydrofolate cyclohydrolase: folD.
4) 10-Formyltetrahydrofolate <=> Tetrahydrofolate. Reaction R00943. No gene is listed for this step.

Further reactions
* 5-Methyltetrahydrofolate <=> Tetrahydrofolate. 5-Methyltetrahydrofolate + L-Homocysteine <=> Tetrahydrofolate + L-Methionine (R00946, EC 2.1.1.13). Catalysed by 5-methyltetrahydrofolate--homocysteine methyltransferase: metH (SynWH8103_01375).
* Tetrahydrofolate <=> 5,10-Methylenetetrahydrofolate. [Protein]-S8-aminomethyldihydrolipoyllysine + Tetrahydrofolate <=> Dihydrolipoylprotein + 5,10-Methylenetetrahydrofolate + Ammonia (R04125, EC 2.1.2.10). Catalysed by glycine cleavage system T protein (aminomethyltransferase): gcvT (SynWH8103_02802).
* 5,10-Methylenetetrahydrofolate <=> Tetrahydrofolate. 5,10-Methylenetetrahydrofolate + dUMP + NADPH + H+ <=> Tetrahydrofolate + dTMP + NADP+ (R06613, EC 2.1.1.148). Catalysed by thymidylate synthase (FAD): thyx (SynWH8103_00302).
* 5,10-Methylenetetrahydrofolate => 5-Methyltetrahydrofolate. 5-Methyltetrahydrofolate + NAD+ <=> 5,10-Methylenetetrahydrofolate + NADH + H+ (R07168, EC 1.5.1.54). Catalysed by methylenetetrahydrofolate reductase (NADH): SynWH8103_02603.
* 5,10-Methenyltetrahydrofolate => Folinic acid. Folinic acid <=> 5,10-Methenyltetrahydrofolate + H2O (R02300, EC 2.1.2.10). Catalysed by glycine cleavage system T protein (aminomethyltransferase): gcvT.
* Folinic acid => 5,10-Methenyltetrahydrofolate. ATP + Folinic acid + H+ <=> ADP + Orthophosphate + 5,10-Methenyltetrahydrofolate (R02301, EC 6.3.3.2). Catalysed by 5-formyltetrahydrofolate cyclo-ligase: SynWH8103_00816.
* 5,10-Methenyltetrahydrofolate => Tetrahydrofolate. 5'-Phosphoribosylglycinamide + 5,10-Methenyltetrahydrofolate + H2O <=> 5'-Phosphoribosyl-N-formylglycinamide + Tetrahydrofolate (R04326, EC 2.1.2.2). Catalysed by phosphoribosylglycinamide formyltransferase 1: purN (SynWH8103_01400).
* 10-Formyltetrahydrofolate => Tetrahydrofolate. 10-Formyltetrahydrofolate + H2O <=> Formate + Tetrahydrofolate (R00944, EC 3.5.1.10). Catalysed by formyltetrahydrofolate deformylase: purU (SynWH8103_02893).
* 10-Formyltetrahydrofolate => Tetrahydrofolate. L-Methionyl-tRNA + 10-Formyltetrahydrofolate <=> Tetrahydrofolate + N-Formylmethionyl-tRNA (R03940, EC 2.1.2.9). Catalysed by methionyl-tRNA formyltransferase: fmt (SynWH8103_01329).
* 10-Formyltetrahydrofolate <=> Tetrahydrofolate. 10-Formyltetrahydrofolate + 5'-Phosphoribosylglycinamide <=> Tetrahydrofolate + 5'-Phosphoribosyl-N-formylglycinamide (R04325, EC 2.1.2.2). Catalysed by phosphoribosylglycinamide formyltransferase 1: purN.
* 10-Formyltetrahydrofolate <=> Tetrahydrofolate. 10-Formyltetrahydrofolate + 1-(5'-Phosphoribosyl)-5-amino-4-imidazolecarboxamide <=> Tetrahydrofolate + 1-(5'-Phosphoribosyl)-5-formamido-4-imidazolecarboxamide (R04560, EC 2.1.2.3). Catalysed by phosphoribosylaminoimidazolecarboxamide formyltransferase / IMP cyclohydrolase: purH (SynWH8103_00271).

Modules complete in this genome
* Glycine cleavage system (M00621)
